# Cardiolipin Biosynthesis CL(a-15:0/18:0/i-19:0/21:0) (SMP0320193)

Organism: Mus musculus
Category: Metabolite Pathway / Metabolic

## Description
Cardiolipin (CL) is an important component of the inner mitochondrial membrane where it constitutes about 20% of the total lipid composition. It is essential for the optimal function of numerous enzymes that are involved in mitochondrial energy metabolism (Wikipedia). Cardiolipin biosynthesis occurs mainly in the mitochondria, but there also exists an alternative synthesis route for CDP-diacylglycerol that takes place in the endoplasmic reticulum. This second route may supplement this pathway. All membrane-localized enzymes are coloured dark green in the image. First, dihydroxyacetone phosphate (or glycerone phosphate) from glycolysis is used by the cytosolic enzyme glycerol-3-phosphate dehydrogenase [NAD(+)] to synthesize sn-glycerol 3-phosphate. Second, the mitochondrial outer membrane enzyme glycerol-3-phosphate acyltransferase esterifies an acyl-group to the sn-1 position of sn-glycerol 3-phosphate to form 1-acyl-sn-glycerol 3-phosphate (lysophosphatidic acid or LPA). Third, the enzyme 1-acyl-sn-glycerol-3-phosphate acyltransferase converts LPA into phosphatidic acid (PA or 1,2-diacyl-sn-glycerol 3-phosphate) by esterifying an acyl-group to the sn-2 position of the glycerol backbone. PA is then transferred to the inner mitochondrial membrane to continue cardiolipin synthesis. Fourth, magnesium-dependent phosphatidate cytidylyltransferase catalyzes the conversion of PA into CDP-diacylglycerol. Fifth, CDP-diacylglycerol--glycerol-3-phosphate 3-phosphatidyltransferase synthesizes phosphatidylglycerophosphate (PGP). Sixth, phosphatidylglycerophosphatase and protein-tyrosine phosphatase dephosphorylates PGP to form phosphatidylglycerol (PG). Last, cardiolipin synthase catalyzes the synthesis of cardiolipin by transferring a phosphatidyl group from a second CDP-diacylglycerol to PG. It requires a divalent metal cation cofactor.

## Reactions among these elements
1. Dihydroxyacetone phosphate + NADH => Glycerol 3-phosphate + NAD; enzyme: Glycerol-3-phosphate dehydrogenase [NAD(+)], cytoplasmic (Gpd1)

## Proteins
Glycerol-3-phosphate dehydrogenase [NAD(+)], cytoplasmic (Gpd1, P13707); Glycerol-3-phosphate dehydrogenase [NAD(+)], cytoplasmic (Gpd1, Q5DTS5); 1-Acyl-sn-glycerol-3-phosphate acyltransferase epsilon (Agpat5, Q9D1E8); 1-acyl-sn-glycerol-3-phosphate acyltransferase epsilon (Agpat5, Q8CGN6); Phosphatidate cytidylyltransferase 2 (Cds2, Q99L43); Phosphatidate cytidylyltransferase 2 (Cds2, Q6NSU1); CDP-diacylglycerol--glycerol-3-phosphate 3-phosphatidyltransferase, mitochondrial (Pgs1, Q8BHF7); CDP-diacylglycerol--glycerol-3-phosphate 3-phosphatidyltransferase, mitochondrial (Pgs1, Q8R4R7); Phosphatidylglycerophosphatase and protein-tyrosine phosphatase 1 (Ptpmt1, Q66GT5); Phosphatidylglycerophosphatase and protein-tyrosine phosphatase 1 (Ptpmt1, Q9D622); Glycerol-3-phosphate acyltransferase; Cardiolipin synthase

## Genes in the diagram
Gpam, Crls1

## Metabolites
Anteisopentadecanoyl-CoA; Coenzyme A; Cytidine monophosphate; Cytidine triphosphate; Dihydroxyacetone phosphate; Glycerol 3-phosphate; Hydrogen Ion; NAD; NADH; PG(16:0/16:0); Phosphate; Pyrophosphate; Stearoyl-CoA; Water

## References
PMID 3027100, PMID 3755721, PMID 3015943, PMID 1721057, PMID 16682971, PMID 16141072